Nitrogen Metabolism in Escherichia coli (genome 562.50524)
Subsystem of BiGGr 562_50524, a genome-scale metabolic model of Escherichia coli (genome 562.50524). It holds 17 reactions and 18 genes.
The model file names no subsystems; reactions are grouped by the subsystem or pathway that their identifiers have in BiGG, VMH, KEGG or MetaCyc, so a group may be only a fragment of its pathway.

- 1-(5-hydroxy-2-oxo-2,3-dihydroimidazol-4-yl)urea + water → allantoate + hydron in the cytosol. allantoinase (EC 3.5.2.5), encoded by DKLNOOIN_01883.
- allantoate + water + 2 hydron → carbon dioxide + ammonium + (S)-2-ureidoglycine zwitterion in the cytosol. Allantoate amidinohydrolase, encoded by DKLNOOIN_01877.
- water + (S)-2-ureidoglycine zwitterion → ammonium + (-)-ureidoglycolate in the cytosol. ureidoglycine aminohydrolase, encoded by DKLNOOIN_01880.
- water + 2 hydron + (-)-ureidoglycolate → carbon dioxide + glyoxylate + 2 ammonium in the cytosol. Ureidoglycolate hydrolase (EC 3.5.1.116, 3.5.3.19), encoded by DKLNOOIN_01889.
- ATP(4-) + carbon dioxide + ammonium ⇌ ADP(3-) + carbamoyl phosphate(2-) + 2 hydron in the cytosol. Carbamate kinase (EC 2.7.2.2), encoded by DKLNOOIN_01872.
- hydron + NADH(2-) + 2 nitric oxide → water + dinitrogen oxide + NAD(1-) in the cytosol. NADH:flavorubredoxin oxidoreductase (EC 1.7.1.14), encoded by DKLNOOIN_04403 and DKLNOOIN_04404.
- cyanate + hydrogencarbonate + 3 hydron → 2 carbon dioxide + ammonium in the cytosol. Cyanate aminohydrolase (EC 4.2.1.104), encoded by GAP.
- nitrate [periplasm] + ubiquinol-8 [cytosol] → water [periplasm] + nitrite [periplasm] + ubiquinone-8 [cytosol]. Nitrate reductase (Ubiquinol-8), encoded by DKLNOOIN_04839 and DKLNOOIN_04842 and DKLNOOIN_04840 and (DKLNOOIN_04838 and DKLNOOIN_04841).
- 2 hydron [periplasm] + 3 menaquinol-8 [cytosol] + nitrite [periplasm] → 2 water [periplasm] + 3 menaquinone-8 [cytosol] + ammonium [periplasm]. Nitrite Reductase (Menaquinole-8, periplasm), encoded by DKLNOOIN_02815 and DKLNOOIN_02814 and DKLNOOIN_02813 and DKLNOOIN_02812.
- 2 hydron [periplasm] + nitrite [periplasm] + 3 ubiquinol-8 [cytosol] → 2 water [periplasm] + ammonium [periplasm] + 3 ubiquinone-8 [cytosol]. Nitrite Reductase (Ubiquinole-8, periplasm), encoded by DKLNOOIN_02815 and DKLNOOIN_02814 and DKLNOOIN_02813 and DKLNOOIN_02812.
- menaquinol-8 [cytosol] + nitrate [periplasm] → water [periplasm] + menaquinone-8 [cytosol] + nitrite [periplasm]. Nitrate reductase (Menaquinol-8) (periplasm), encoded by (DKLNOOIN_04838 and DKLNOOIN_04841) and DKLNOOIN_04842.
- NADPH(4-) + 2 nitric oxide + 2 dioxygen → hydron + NADP(3-) + 2 nitrate in the cytosol. nitric oxide dioxygenase (EC 1.14.12.17), encoded by DKLNOOIN_04524.
- NADH(2-) + 2 nitric oxide + 2 dioxygen → hydron + NAD(1-) + 2 nitrate in the cytosol. nitric oxide dioxygenase (EC 1.14.12.17), encoded by DKLNOOIN_04524.
- oxalurate + hydrogenphosphate → carbamoyl phosphate(2-) + oxamate in the cytosol. oxamate transcarbamoylase (EC 2.1.3.5), no gene assigned.
- dopaminium(1+) + water + dioxygen → 3,4-dihydroxyphenylacetaldehyde + hydrogen peroxide + ammonium in the periplasm. 4-(2-Aminoethyl)-1,2-benzenediol:oxygen oxidoreductase(deaminating)(flavin-containing) (EC 1.4.3.21, 1.4.3.4, 1.4.9.2), encoded by GAP.
- water + dioxygen + tyraminium → (4-hydroxyphenyl)acetaldehyde + hydrogen peroxide + ammonium in the periplasm. Tyramine:oxygen oxidoreductase(deaminating)(flavin-containing) (periplasm) (EC 1.4.3.21, 1.4.3.22, 1.4.3.4), encoded by GAP.
- water + dioxygen + 2-phenylethanaminium → hydrogen peroxide + ammonium + phenylacetaldehyde in the periplasm. Phenethylamine oxidase (EC 1.4.3.21, 1.4.3.22, 1.4.3.4), encoded by GAP.

Genes: DKLNOOIN_01883, DKLNOOIN_01889, DKLNOOIN_01872, DKLNOOIN_04839, DKLNOOIN_04842, DKLNOOIN_04840, DKLNOOIN_04838, DKLNOOIN_04841, DKLNOOIN_04524, DKLNOOIN_04403, DKLNOOIN_04404, DKLNOOIN_02815, DKLNOOIN_02814, DKLNOOIN_02813, DKLNOOIN_02812, DKLNOOIN_01877, DKLNOOIN_01880, GAP